A KEGG organism pathway
Organism: Rhodococcus sp. 21391 (Prokaryotes > Bacteria > Actinomycetota > Rhodococcus)
Derived from the reference map by orthology, which does not show that the pathway is active here.
Only part of this genome's gene assignments is listed here.

Reactions
* CDP-diacylglycerol => Phosphatidylserine. CDP-diacylglycerol + L-Serine <=> CMP + Phosphatidylserine (R01800, EC 2.7.8.8). Catalysed by CDP-diacylglycerol---serine O-phosphatidyltransferase: pssA (GO592_03770).
* 1,2-Diacyl-sn-glycerol => Phosphatidate. ATP + 1,2-Diacyl-sn-glycerol <=> ADP + Phosphatidate (R02240, EC 2.7.1.107). Catalysed by diacylglycerol kinase (ATP): GO592_24155.
* Phosphatidylcholine => Choline phosphate + 1,2-Diacyl-sn-glycerol. Phosphatidylcholine + H2O <=> 1,2-Diacyl-sn-glycerol + Choline phosphate (R01312, EC 3.1.4.3). Catalysed by phospholipase C: GO592_02045.
* sn-Glycerol 3-phosphate <=> Glycerone phosphate. sn-Glycerol 3-phosphate + NAD+ <=> Glycerone phosphate + NADH + H+ (R00842, EC 1.1.1.94). Catalysed by glycerol-3-phosphate dehydrogenase (NAD(P)+): GO592_16975.
* sn-Glycerol 3-phosphate <=> Glycerone phosphate. sn-Glycerol 3-phosphate + NADP+ <=> Glycerone phosphate + NADPH + H+ (R00844, EC 1.1.1.94). Catalysed by glycerol-3-phosphate dehydrogenase (NAD(P)+): GO592_16975.
* Phosphatidylethanolamine => Ethanolamine phosphate + 1,2-Diacyl-sn-glycerol. Phosphatidylethanolamine + H2O <=> 1,2-Diacyl-sn-glycerol + Ethanolamine phosphate (R02052, EC 3.1.4.3). Catalysed by phospholipase C: GO592_02045.
* Ethanolamine <=> Acetaldehyde. Ethanolamine <=> Acetaldehyde + Ammonia (R00749, EC 4.3.1.7). Catalysed by ethanolamine ammonia-lyase small subunit: eutC (GO592_19290).
* CDP-diacylglycerol => Phosphatidylglycerophosphate. CDP-diacylglycerol + sn-Glycerol 3-phosphate <=> CMP + Phosphatidylglycerophosphate (R01801, EC 2.7.8.5). Catalysed by CDP-diacylglycerol---glycerol-3-phosphate 3-phosphatidyltransferase: pgsA (GO592_16060).
* Phosphatidylglycerol => 1,2-Diacyl-sn-glycerol + 1,2-Diacyl-sn-glycerol. Phosphatidylglycerol + H2O <=> 1,2-Diacyl-sn-glycerol + sn-Glycerol 3-phosphate (R02027, EC 3.1.4.3). Catalysed by phospholipase C: GO592_02045.
* CDP-diacylglycerol + Phosphatidylglycerol => Cardiolipin. Phosphatidylglycerol + CDP-diacylglycerol <=> Cardiolipin + CMP (R02030, EC 2.7.8.41). Catalysed by cardiolipin synthase (CMP-forming): GO592_09765.

Name of this pathway: Glycerophospholipid metabolism - Rhodococcus sp. 21391
KEGG pathway rhzq00564
Class: Metabolism > Lipid metabolism

Modules complete in this genome
* Phosphatidylethanolamine (PE) biosynthesis, PA => PS => PE (M00093)
